Valine, leucine, and isoleucine metabolism in Methanosarcina acetivorans C2A
Subsystem of iMAC868 (jplfaria/play), a genome-scale metabolic model of Methanosarcina acetivorans C2A. It holds 13 reactions and 19 genes.
The model file names no subsystems; reactions are grouped by the subsystem or pathway that their identifiers have in BiGG, VMH, KEGG or MetaCyc, so a group may be only a fragment of its pathway.

reaction | equation | compartment | EC | gene rule | PMID
dihydroxy-acid dehydratase (2,3-dihydroxy-3-methylbutanoate) | (R)-2,3-Dihydroxy-3-methylbutanoate -> H2O + 3-Methyl-2-oxobutanoate | cytosol | 4.2.1.9 | ilvD or ilvD | -
valine transaminase | 2-Oxoglutarate + L-Valine <-> 3-Methyl-2-oxobutanoate + L-Glutamate | cytosol | 2.6.1.42, 2.6.1.6 | ilvE | -
2-isopropylmalate synthase | Acetyl-CoA + 3-Methyl-2-oxobutanoate + H2O -> CoA + 3-Carboxy-3-hydroxy-4-methylpentanoate + H+ | cytosol | 2.3.3.13 | MA_RS22265 or MA_RS24085 | -
2-isopropylmalate hydratase | H2O + 2-Isopropylmaleate <-> 3-Carboxy-3-hydroxy-4-methylpentanoate | cytosol | 4.2.1.33 | ((MA_RS07220 or hacA) and (MA_RS01085 or hacB or hacB)) or MA_RS03385 | -
leucine transaminase | L-Leucine + 2-Oxoglutarate <-> 4-Methyl-2-oxopentanoate + L-Glutamate | cytosol | 2.6.1.42, 2.6.1.6, 2.6.1.67 | ilvE | -
isoleucine transaminase | 2-Oxoglutarate + L-Isoleucine <-> (S)-3-Methyl-2-oxopentanoate + L-Glutamate | cytosol | 2.6.1.42 | ilvE | -
3-isopropylmalate dehydrogenase | 3-Carboxy-2-hydroxy-4-methylpentanoate + NAD+ <-> NADH + 3-Carboxy-4-methyl-2-oxopentanoate + H+ | cytosol | 1.1.1.85 | MA_RS01080 or MA_RS19530 or MA_RS22270 | -
2-Oxo-4-methyl-3-carboxypentanoate decarboxylation | H+ + 3-Carboxy-4-methyl-2-oxopentanoate -> CO2 + 4-Methyl-2-oxopentanoate | cytosol | 1.1.1.85 | - | -
ketol-acid reductoisomerase (2,3-dihydroxy-3-methylbutanoate) | (R)-2,3-Dihydroxy-3-methylbutanoate + NADP+ <-> NADPH + H+ + alac_S | cytosol | 1.1.1.383, 1.1.1.86 | ilvC | -
ketol-acid reductoisomerase (2-Acetolactate) | (S)-2-Aceto-2-hydroxybutanoate + H+ + NADPH <-> (R)-2,3-Dihydroxy-3-methylpentanoate + NADP+ | cytosol | 1.1.1.86 | ilvC | -
Dihydroxy-acid dehydratase (2,3-dihydroxy-3-methylpentanoate) | (R)-2,3-Dihydroxy-3-methylpentanoate -> H2O + (S)-3-Methyl-2-oxopentanoate | cytosol | 4.2.1.9 | ilvD or ilvD | -
acetolactate synthase | 2 Pyruvate + H+ -> CO2 + alac_S | cytosol | 2.2.1.6 | (ilvN or MA_RS20105) and ((MA_RS10205 or MA_RS19755) or (MA_RS07040 or MA_RS10205 or MA_RS19755)) | -
3-isopropylmalate dehydratase | 3-Carboxy-2-hydroxy-4-methylpentanoate <-> H2O + 2-Isopropylmaleate | cytosol | 4.2.1.33 | (MA_RS01085 or hacB) and (MA_RS07220 or MA_RS03385 or MA_RS23075) | -

Genes: ilvD, ilvE, MA_RS01080, MA_RS19530, MA_RS22270, ilvC, ilvN, MA_RS20105, MA_RS10205, MA_RS19755, MA_RS07040, MA_RS07220, hacA, MA_RS01085, hacB, MA_RS03385, MA_RS23075, MA_RS22265, MA_RS24085